One subsystem of filtered-Reactions.tbl (DriesClose/Validation-PaRMMoSaHN), a genome-scale metabolic model of an organism or community that the file does not name: 18 reactions and 4 genes.

- H2O + AMP => Phosphate + Adenosine in the cytosol. Adenosine 5'-monophosphate phosphohydrolase (EC 3.1.3.5), encoded by HFBJIN_05475.
- H2O + CMP => Phosphate + Cytidine in the cytosol. Cytidine-5'-monophosphate phosphohydrolase (EC 3.1.3.5), encoded by HFBJIN_05475.
- H2O + UMP => Phosphate + Uridine in the cytosol. Uridine 5'-monophosphate phosphohydrolase (EC 3.1.3.5), encoded by HFBJIN_05475.
- H2O + IMP => Phosphate + Inosine in the cytosol. Inosine 5'-monophosphate phosphohydrolase (EC 3.1.3.5), encoded by HFBJIN_05475.
- H2O + GMP => Phosphate + Guanosine in the cytosol. Guanosine 5'-monophosphate phosphohydrolase (EC 3.1.3.5), encoded by HFBJIN_05475.
- H2O + dTMP => Phosphate + Thymidine in the cytosol. Thymidylate 5'-phosphohydrolase (EC 3.1.3.5), encoded by HFBJIN_05475.
- H2O + dCMP => Phosphate + Deoxycytidine in the cytosol. 2'-Deoxycytidine 5'-monophosphate phosphohydrolase (EC 3.1.3.5), encoded by HFBJIN_05475.
- H2O + H+ + Guanine => NH3 + XAN in the cytosol. Guanine aminohydrolase (EC 3.5.4.3), encoded by HFBJIN_10265.
- H2O + NAD + HYXN <=> H+ + NADH + XAN in the cytosol. hypoxanthine:NAD+ oxidoreductase (EC 1.17.1.4, 1.1.1.204), encoded by HFBJIN_10310 or HFBJIN_10325.
- H2O + NAD + XAN <=> H+ + NADH + Urate in the cytosol. xanthine:NAD+ oxidoreductase (EC 1.17.1.4, 1.1.1.204), encoded by HFBJIN_10310 or HFBJIN_10325.
- H2O + dGMP => Phosphate + Deoxyguanosine in the cytosol. 2'-Deoxyguanosine 5'-monophosphate phosphohydrolase (EC 3.1.3.5), encoded by HFBJIN_05475.
- H2O + dAMP => Phosphate + Deoxyadenosine in the cytosol. 2'-Deoxyadenosine 5'-monophosphate phosphohydrolase (EC 3.1.3.5), encoded by HFBJIN_05475.
- H2O + dUMP => Phosphate + Deoxyuridine in the cytosol. 2'-Deoxyuridine 5'-monophosphate phosphohydrolase (EC 3.1.3.5), encoded by HFBJIN_05475.
- H2O + Nicotinamide ribonucleotide => Phosphate + N-Ribosylnicotinamide in the cytosol. Nicotinamide ribonucleotide phosphohydrolase (EC 3.1.3.5), encoded by HFBJIN_05475.
- H2O + XMP => Phosphate + Xanthosine in the cytosol. Xanthosine 5'-phosphate phosphohydrolase (EC 3.1.3.5), encoded by HFBJIN_05475.
- H2O + Nicotinate ribonucleotide => Phosphate + Nicotinate D-ribonucleoside in the cytosol. Nicotinate D-ribonucleotide phosphohydrolase (EC 3.1.3.5), encoded by HFBJIN_05475.
- H2O + 5'-Ribonucleotide => Phosphate + H+ + Ribonucleoside in the cytosol. 5'-ribonucleotide phosphohydrolase (EC 3.1.3.5), encoded by HFBJIN_05475.
- H2O + dIMP => Phosphate + Deoxyinosine in the cytosol. 5'-nucleotidase (dIMP) (EC 3.1.3.5), encoded by HFBJIN_05475.

Genes: HFBJIN_05475, HFBJIN_10265, HFBJIN_10310, HFBJIN_10325

Subsystem: guanosine nucleotides degradation II